One subsystem of ecModel (SysBioChalmers/EnzymeConstrained_humanModels), a genome-scale metabolic model of Homo sapiens: 9 reactions and 3 genes.

1. 3- (4-Hydroxyphenyl-)Lactate Formation, EC 1.1.1.222, 1.1.1.237
   4-hydroxyphenylpyruvate + H+ + NADH → NAD+ + 4-hydroxyphenyllactate  (mitochondria)

2. 4-Hydroxycinnamate Formation, EC 4.2.1.-
   4-hydroxyphenyllactate → H2O + 4-coumarate  (mitochondria)

3. P-Coumaroyl Coenzyme A Formation, EC 6.2.1.12
   ATP + CoA + 4-coumarate → AMP + PPi + 4-coumaroyl-CoA  (mitochondria)

4. 4-Hydroxybenzoyl Coenzyme A Formation
   CoA + H2O + NAD+ + 4-coumaroyl-CoA → acetyl-CoA + H+ + NADH + 4-hydroxybenzoyl-CoA  (mitochondria)

5. 4-Hydroxybenzoate Formation, EC 3.1.2.23
   H2O + 4-hydroxybenzoyl-CoA → 4-hydroxybenzoate + CoA + H+  (mitochondria)

6. Ubiquinone Biosynthesis Monooxgenase Coq6 (No1)
   2-methoxy-6-(all-trans-decaprenyl)phenol [mitochondria] + O2 [mitochondria] + 1.7147e-05 prot_Q9Y2Z9 [extracellular] → H2O [mitochondria] + 2-Decaprenyl-6-Methoxy-1,4-Benzoquinone [mitochondria]
   Genes: COQ6

7. Ubiquinone Biosynthesis Methyltransferase Coq5
   SAM + 2-Decaprenyl-6-Methoxy-1,4-Benzoquinone → H+ + SAH + 2-Decaprenyl-6-Methoxy-3-Methyl-1,4-Benzoquinone  (mitochondria)

8. Ubiquinone Biosynthesis Coq7 (No1)
   H+ [mitochondria] + NADPH [mitochondria] + O2 [mitochondria] + 2-Decaprenyl-6-Methoxy-3-Methyl-1,4-Benzoquinone [mitochondria] + 1.177e-05 prot_Q99807 [extracellular] → H2O [mitochondria] + NADP+ [mitochondria] + 2-Decaprenyl-5-Hydroxy-6-Methoxy-3-Methyl-1,4-Benzoquinone [mitochondria]
   Genes: COQ7

9. Methyltransferase Coq3 (No1)
   SAM [mitochondria] + 2-Decaprenyl-5-Hydroxy-6-Methoxy-3-Methyl-1,4-Benzoquinone [mitochondria] + 3.1566e-06 prot_Q9NZJ6 [extracellular] → H+ [mitochondria] + SAH [mitochondria] + ubiquinone [mitochondria]
   Genes: COQ3

Genes: COQ3, COQ6, COQ7

Subsystem: Ubiquinone synthesis